Pathway: 2-Oxocarboxylic acid metabolism - Apis florea (little honeybee)
KEGG pathway aflr01210
Organism: Apis florea (little honeybee) (Eukaryotes > Animals > Insects > Hymenoptera)
Projected from a reference pathway through KEGG orthologs, so not all of it need apply to this organism.
Class: Pathway map

2-Oxocarboxylic acids, also called 2-oxo acids and alpha-keto acids, are the most elementary set of metabolites that includes pyruvate (2-oxopropanoate), 2-oxobutanoate, oxaloacetate (2-oxosuccinate) and 2-oxoglutarate. This diagram illustrates the architecture of chain extension and modification reaction modules for 2-oxocarboxylic acids. The chain extension module RM001 is a tricarboxylic pathway where acetyl-CoA derived carbon is used to extend the chain length by one. The chain modification modules RM002 (including RM032) and RM033, together with a reductive amination step (RC00006 or RC00036), generate basic and branched-chain amino acids, respectively. The modification module RM030 is used in the biosynthesis of glucosinolates, a class of plant secondary metabolites, for conversion to oxime followed by addition of thio-glucose moiety. Furthermore, the chain extension from 2-oxoadipate to 2-oxosuberate is followed by coenzyme B biosynthesis in methonogenic archaea.

Citrate cycle, first carbon oxidation, oxaloacetate => 2-oxoglutarate (module M00010, complete in this genome)
1. Oxaloacetate + Acetyl-CoA => Citrate. Citrate + CoA <=> Acetyl-CoA + H2O + Oxaloacetate (R00351, EC 2.3.3.1). Catalysed by citrate synthase: 100870133, kdn (100871041).
2. Citrate => Isocitrate. Citrate <=> cis-Aconitate + H2O (R01325, EC 4.2.1.3). Catalysed by aconitate hydratase: LOC100866393 (100866393), LOC100867660 (100867660). Then: Isocitrate <=> cis-Aconitate + H2O (R01900, EC 4.2.1.3). Catalysed by aconitate hydratase: LOC100866393, LOC100867660. Alternatively: Citrate <=> Isocitrate (R01324, EC 4.2.1.3). Catalysed by aconitate hydratase: LOC100866393, LOC100867660.
3. Isocitrate => 2-Oxoglutarate. Isocitrate + NADP+ <=> Oxalosuccinate + NADPH + H+ (R01899, EC 1.1.1.42). Catalysed by isocitrate dehydrogenase: Idh (100872803). Then: Oxalosuccinate <=> 2-Oxoglutarate + CO2 (R00268, EC 1.1.1.42). Catalysed by isocitrate dehydrogenase: Idh. Alternatively: Isocitrate + NADP+ <=> 2-Oxoglutarate + CO2 + NADPH + H+ (R00267, EC 1.1.1.42). Catalysed by isocitrate dehydrogenase: Idh. Alternatively: Isocitrate + NAD+ <=> 2-Oxoglutarate + CO2 + NADH + H+ (R00709, EC 1.1.1.41). Catalysed by isocitrate dehydrogenase (NAD+): Idh3a (100866571), Idh3b (100870518).

Further reactions
3-Methyl-2-oxobutanoic acid <=> L-Valine. L-Valine + 2-Oxoglutarate <=> 3-Methyl-2-oxobutanoic acid + L-Glutamate (R01214, EC 2.6.1.42). Catalysed by branched-chain amino acid aminotransferase: Bcat (100865197).
(S)-3-Methyl-2-oxopentanoic acid <=> L-Isoleucine. L-Isoleucine + 2-Oxoglutarate <=> (S)-3-Methyl-2-oxopentanoic acid + L-Glutamate (R02199, EC 2.6.1.42). Catalysed by branched-chain amino acid aminotransferase: Bcat.
N-Acetylornithine => L-Ornithine. N-Acetylornithine + H2O <=> Acetate + L-Ornithine (R00669, EC 3.5.1.14). Catalysed by aminoacylase: 100872009.
2-Oxoglutarate <=> L-Glutamate. L-Alanine + 2-Oxoglutarate <=> Pyruvate + L-Glutamate (R00258, EC 2.6.1.2). Catalysed by alanine transaminase: 100869742.
Links 2-Oxoglutarate + L-Phenylalanine and L-Glutamate + Phenylpyruvate. L-Phenylalanine + 2-Oxoglutarate <=> Phenylpyruvate + L-Glutamate (R00694, EC 2.6.1.1). Catalysed by aspartate aminotransferase, cytoplasmic: Got1 (100868252); aspartate aminotransferase, mitochondrial: Got2 (100868975).
Links 2-Oxoglutarate + L-Tyrosine and L-Glutamate + 3-(4-Hydroxyphenyl)pyruvate. L-Tyrosine + 2-Oxoglutarate <=> 3-(4-Hydroxyphenyl)pyruvate + L-Glutamate (R00734, EC 2.6.1.1). Catalysed by aspartate aminotransferase, cytoplasmic: Got1; aspartate aminotransferase, mitochondrial: Got2.
2-Oxoglutarate => Succinyl-CoA. 2-Oxoglutarate + CoA + NAD+ <=> Succinyl-CoA + CO2 + NADH + H+ (R08549, EC 1.2.1.105). Catalysed by 2-oxoglutarate dehydrogenase E1 component: 100863991, Nc73EF (100871183); dihydrolipoyl dehydrogenase: 100864629, 105737005; 2-oxoglutarate dehydrogenase E2 component (dihydrolipoamide succinyltransferase): 100868703.
2-Oxoadipate => Glutaryl-CoA. 2-Oxoadipate + CoA + NAD+ <=> Glutaryl-CoA + CO2 + NADH + H+ (R01933, EC 1.2.1.-). Catalysed by dihydrolipoyl dehydrogenase: 100864629, 105737005; 2-oxoglutarate dehydrogenase E2 component (dihydrolipoamide succinyltransferase): 100868703; 2-oxoadipate dehydrogenase E1 component: 100871674.
2-Oxoadipate <=> L-2-Aminoadipate. L-2-Aminoadipate + 2-Oxoglutarate <=> 2-Oxoadipate + L-Glutamate (R01939, EC 2.6.1.39). Catalysed by kynurenine/2-aminoadipate aminotransferase: 100865689, 100868696.
Pyruvate => Acetyl-CoA. Pyruvate + CoA + NAD+ <=> Acetyl-CoA + CO2 + NADH + H+ (R00209, EC 1.2.1.104). Catalysed by pyruvate dehydrogenase E1 component subunit alpha: 100871188, 100871436; pyruvate dehydrogenase E1 component subunit beta: Pdhb (100863907), 100869294; dihydrolipoyl dehydrogenase: 100864629, 105737005; pyruvate dehydrogenase E2 component (dihydrolipoyllysine-residue acetyltransferase): 100866569, muc (100868042).
3-Methyl-2-oxobutanoic acid => 2-Methylpropanoyl-CoA. 3-Methyl-2-oxobutanoic acid + CoA + NAD+ <=> 2-Methylpropanoyl-CoA + CO2 + NADH + H+ (R01210, EC 1.2.1.25). Catalysed by 2-oxoisovalerate dehydrogenase E1 component subunit alpha: BckdhA (100870835); 2-oxoisovalerate dehydrogenase E1 component subunit beta: BckdhB (100866615); dihydrolipoyl dehydrogenase: 100864629, 105737005; 2-oxoisovalerate dehydrogenase E2 component (dihydrolipoyl transacylase): Dbct (100863757).
2-Oxobutanoate <=> (S)-2-Aminobutanoate. (S)-2-Aminobutanoate + 2-Oxoglutarate <=> 2-Oxobutanoate + L-Glutamate (R10991, EC 2.6.1.42). Catalysed by branched-chain amino acid aminotransferase: Bcat.
2-Oxobutanoate <=> (S)-2-Aminobutanoate. L-Alanine + 2-Oxobutanoate <=> Pyruvate + (S)-2-Aminobutanoate (R10992, EC 2.6.1.44). Catalysed by alanine-glyoxylate transaminase / (R)-3-amino-2-methylpropionate-pyruvate transaminase: 100871018.
(S)-3-Methyl-2-oxopentanoic acid => (S)-2-Methylbutanoyl-CoA. (S)-3-Methyl-2-oxopentanoic acid + CoA + NAD+ <=> (S)-2-Methylbutanoyl-CoA + CO2 + NADH + H+ (R03171, EC 1.2.1.25). Catalysed by 2-oxoisovalerate dehydrogenase E1 component subunit alpha: BckdhA; 2-oxoisovalerate dehydrogenase E1 component subunit beta: BckdhB; dihydrolipoyl dehydrogenase: 100864629, 105737005; 2-oxoisovalerate dehydrogenase E2 component (dihydrolipoyl transacylase): Dbct.
Oxaloacetate <=> L-Aspartate. L-Aspartate + 2-Oxoglutarate <=> Oxaloacetate + L-Glutamate (R00355, EC 2.6.1.1). Catalysed by aspartate aminotransferase, cytoplasmic: Got1; aspartate aminotransferase, mitochondrial: Got2.
4-Methyl-2-oxopentanoate <=> L-Leucine. L-Leucine + 2-Oxoglutarate <=> 4-Methyl-2-oxopentanoate + L-Glutamate (R01090, EC 2.6.1.42). Catalysed by branched-chain amino acid aminotransferase: Bcat.
4-Methyl-2-oxopentanoate => 3-Methylbutanoyl-CoA. 4-Methyl-2-oxopentanoate + CoA + NAD+ <=> 3-Methylbutanoyl-CoA + CO2 + NADH + H+ (R01651, EC 1.2.1.25). Catalysed by 2-oxoisovalerate dehydrogenase E1 component subunit alpha: BckdhA; 2-oxoisovalerate dehydrogenase E1 component subunit beta: BckdhB; dihydrolipoyl dehydrogenase: 100864629, 105737005; 2-oxoisovalerate dehydrogenase E2 component (dihydrolipoyl transacylase): Dbct.
L-Alanine <=> Pyruvate. L-Alanine + Glyoxylate <=> Pyruvate + Glycine (R00369, EC 2.6.1.44). Catalysed by alanine-glyoxylate transaminase / (R)-3-amino-2-methylpropionate-pyruvate transaminase: 100871018; alanine-glyoxylate transaminase / serine-glyoxylate transaminase / serine-pyruvate transaminase: Agxt (100865312).
Links 2-Oxo-5-methylthiopentanoic acid and Homomethionine. 2-Oxo-5-methylthiopentanoic acid + L-Amino acid <=> Homomethionine + 2-Oxo acid (R08622, EC 2.6.1.-). Catalysed by branched-chain amino acid aminotransferase: Bcat.
Links 2-Oxo-6-methylthiohexanoic acid and Dihomomethionine. 2-Oxo-6-methylthiohexanoic acid + L-Amino acid <=> Dihomomethionine + 2-Oxo acid (R08626, EC 2.6.1.-). Catalysed by branched-chain amino acid aminotransferase: Bcat.

Modules complete in this genome
Citrate cycle, first carbon oxidation, oxaloacetate => 2-oxoglutarate (M00010)
Citrate cycle, second carbon oxidation, 2-oxoglutarate => oxaloacetate (M00011)
Pyruvate oxidation, pyruvate => acetyl-CoA (M00307)
